One subsystem of AGORA2 Streptococcus agalactiae MRI Z1 218, a genome-scale metabolic model of Streptococcus agalactiae MRI Z1 218, version 2.01: 8 reactions and 6 genes.

- 2-trans,6-trans,10-trans-geranylgeranyl diphosphate(3-) + Isopentenyl diphosphate => all-trans-Pentaprenyl diphosphate + Diphosphate in the cytosol. geranylgeranyltranstransferase (EC 2.5.1.81), encoded by SAG0166_RS0101295. MetaNetX MNXR71442.
- Isopentenyl diphosphate + all-trans-Pentaprenyl diphosphate => all-trans-Hexaprenyl diphosphate + Diphosphate in the cytosol. trans-pentaprenyltranstransferase (EC 2.5.1.90), encoded by SAG0166_RS0101295. MetaNetX MNXR74519.
- all-trans-Hexaprenyl diphosphate + Isopentenyl diphosphate => all-trans-Heptaprenyl diphosphate + Diphosphate in the cytosol. trans-hexaprenyltranstransferase (EC 2.5.1.30), encoded by SAG0166_RS0101295 and unknown gene. MetaNetX MNXR69238.
- all-trans-Heptaprenyl diphosphate + Isopentenyl diphosphate => all-trans-Octaprenyl diphosphate + Diphosphate in the cytosol. all-trans-Heptaprenyltransferase (EC 2.5.1.90), no gene assigned. MetaNetX MNXR74518.
- Dimethylallyl diphosphate + Leachianone G <=> Diphosphate + Sophoraflavanone G in the cytosol. dimethylallyl-diphosphate:leachianone-G 2-dimethylallyltransferase, encoded by SAG0166_RS0106715.
- 2-C-methyl-D-erythritol 4-phosphate + CTP + H+ => 4-(cytidine 5-diphospho)-2-C-methyl-D-erythritol + Diphosphate in the cytosol. 2-C-methyl-D-erythritol 4-phosphate cytidylyltransferase (EC 2.7.7.60), encoded by SAG0166_RS0105640 or WP_001865311.1. MetaNetX MNXR69431.
- 4-(cytidine 5-diphospho)-2-C-methyl-D-erythritol + ATP => 2-phospho-4-(cytidine 5-diphospho)-2-C-methyl-D-erythritol + ADP + H+ in the cytosol. 4-(cytidine 5-diphospho)-2-C-methyl-D-erythritol kinase (EC 2.7.1.148), encoded by SAG0166_RS0101970. MetaNetX MNXR1102.
- H2O + O2 + Prenyl-L-cysteine => L-cysteine + Hydrogen peroxide + Prenal in the cytosol. S-prenyl-L-cysteine:oxygen oxidoreductase, encoded by WP_000438899.1.

Subsystem: Terpenoid backbone biosynthesis